One subsystem of Lactobacillus vini JP7.8.9 (Tjmoutinho/Lactobacillus), a genome-scale metabolic model of Liquorilactobacillus vini JP7.8.9: 6 reactions and 6 genes.
The model file names no subsystems; reactions are grouped by the subsystem or pathway that their identifiers have in BiGG, VMH, KEGG or MetaCyc, so a group may be only a fragment of its pathway.

reaction | equation | compartment | EC | gene rule | PMID
acetyl-CoA:3-methyl-2-oxobutanoate C-acetyltransferase (thioester-hydrolysing, carboxymethyl-forming) | H2O + Acetyl-CoA + 3-Methyl-2-oxobutanoate → CoA + H+ + 2-Isopropylmalate | cytosol | 2.3.3.13, 4.1.3.12 | 1133851_._3_._peg_._2224 or 1133851_._3_._peg_._2225 or 1133851_._3_._peg_._2226 | -
2-Isopropylmalate hydro-lyase | 2-Isopropylmalate ⇌ H2O + 2-Isopropylmaleate | cytosol | 4.2.1.33 | 1133851_._3_._peg_._229 or 1133851_._3_._peg_._228 or (1133851_._3_._peg_._228 and 1133851_._3_._peg_._229) | -
3-Isopropylmalate hydro-lyase | 3-Isopropylmalate ⇌ H2O + 2-Isopropylmaleate | cytosol | 4.2.1.33 | 1133851_._3_._peg_._229 or 1133851_._3_._peg_._228 or (1133851_._3_._peg_._228 and 1133851_._3_._peg_._229) | -
3-Isopropylmalate:NAD+ oxidoreductase | NAD + 3-Isopropylmalate ⇌ NADH + H+ + 2-isopropyl-3-oxosuccinate | cytosol | 1.1.1.85 | 1133851_._3_._peg_._227 or 1133851_._3_._peg_._227 | -
2-Oxo-4-methyl-3-carboxypentanoate decarboxylation | H+ + 2-isopropyl-3-oxosuccinate → CO2 + 4MOP | cytosol | - | 1133851_._3_._peg_._227 | -
(2R,3S)-3-methylmalate:NAD+ oxidoreductase | NADH + CO2 + 2-Oxobutyrate ⇌ NAD + D-erythro-3-Methylmalate | cytosol | 1.1.1.85 | 1133851_._3_._peg_._227 | -

Subsystem: Valine, leucine and isoleucine biosynthesis